Pathway: Inositol phosphate metabolism - Pseudomonas sp. ML2-2023-3
KEGG pathway psml00562
Organism: Pseudomonas sp. ML2-2023-3 (Prokaryotes > Bacteria > other Gammaproteobacteria > Pseudomonas)
Genes are placed on KEGG's reference pathway by orthology. The organism may not use every step.
Only part of this genome's gene assignments is listed here.
Class: Metabolism > Carbohydrate metabolism

Reactions
* 1D-myo-Inositol 3-phosphate => myo-Inositol. 1D-myo-Inositol 3-phosphate + H2O <=> myo-Inositol + Orthophosphate (R01187, EC 3.1.3.25). Catalysed by myo-inositol-1(or 4)-monophosphatase: suhB (V6P94_07850).
* Inositol 1-phosphate => myo-Inositol. Inositol 1-phosphate + H2O <=> myo-Inositol + Orthophosphate (R01185, EC 3.1.3.25). Catalysed by myo-inositol-1(or 4)-monophosphatase: suhB.
* Glycerone phosphate => D-Glyceraldehyde 3-phosphate. D-Glyceraldehyde 3-phosphate <=> Glycerone phosphate (R01015, EC 5.3.1.1). Catalysed by triosephosphate isomerase (TIM): tpiA (V6P94_23890).
* myo-Inositol 4-phosphate => myo-Inositol. myo-Inositol 4-phosphate + H2O <=> myo-Inositol + Orthophosphate (R01186, EC 3.1.3.25). Catalysed by myo-inositol-1(or 4)-monophosphatase: suhB.
* Phytic acid => Inositol 1,2,3,5,6-pentakisphosphate. Phytic acid + H2O <=> Inositol 1,2,3,5,6-pentakisphosphate + Orthophosphate (R03372, EC 3.1.3.26). Catalysed by 4-phytase / acid phosphatase: V6P94_21255.
